One subsystem of AGORA2 Staphylococcus aureus M1466, a genome-scale metabolic model of Staphylococcus aureus M1466, version 2.01: 17 reactions and 16 genes.

- ATP + 5-Phospho-alpha-D-ribose 1-diphosphate → Diphosphate + 1-(5-Phosphoribosyl)-ATP in the cytosol. ATP phosphoribosyltransferase (EC 2.4.2.17), encoded by 1303787.3.2713_2.peg. MetaNetX MNXR68424.
- H2O + 1-(5-Phosphoribosyl)-ATP → H+ + Diphosphate + 1-(5-Phosphoribosyl)-AMP in the cytosol. phosphoribosyl-ATP pyrophosphatase (EC 3.6.1.31), encoded by 1303787.3.2705_5_4.peg. MetaNetX MNXR4426.
- H2O + 1-(5-Phosphoribosyl)-AMP → 1-(5-Phosphoribosyl)-5-[(5-phosphoribosylamino)methylideneamino]imidazole-4-carboxamide in the cytosol. phosphoribosyl-AMP cyclohydrolase (EC 3.5.4.19), encoded by 1303787.3.2705_5_4.peg. MetaNetX MNXR4424.
- 1-(5-Phosphoribosyl)-5-[(5-phosphoribosylamino)methylideneamino]imidazole-4-carboxamide ⇌ 5-[(5-phospho-1-deoxyribulos-1-ylamino)methylideneamino]-1-(5-phosphoribosyl)imidazole-4-carboxamide in the cytosol. 1-(5-phosphoribosyl)-5-[(5-phosphoribosylamino)methylideneamino)imidazole-4-carboxamide isomerase (EC 5.3.1.16), encoded by 1303787.3.2707_6.peg. MetaNetX MNXR4439.
- L-glutamine + 5-[(5-phospho-1-deoxyribulos-1-ylamino)methylideneamino]-1-(5-phosphoribosyl)imidazole-4-carboxamide → 5-Amino-1-(5-Phospho-D-ribosyl)imidazole-4-carboxamide + D-erythro-1-(Imidazol-4-yl)glycerol 3-phosphate + L-glutamate + H+ in the cytosol. Imidazole-glycerol-3-phosphate synthase (EC 2.4.2.-), encoded by 1303787.3.2708_7.peg. MetaNetX MNXR31741.
- D-erythro-1-(Imidazol-4-yl)glycerol 3-phosphate → H2O + 3-(Imidazol-4-yl)-2-oxopropyl phosphate in the cytosol. imidazoleglycerol-phosphate dehydratase (EC 4.2.1.19), encoded by 1303787.3.2709_8.peg. MetaNetX MNXR3090.
- 2-Oxoglutarate + L-Histidinol phosphate ⇌ L-glutamate + 3-(Imidazol-4-yl)-2-oxopropyl phosphate in the cytosol. Histidinol-phosphate aminotransferase (EC 2.6.1.9), encoded by I896_RS09845 and I896_RS11795. MetaNetX MNXR31722.
- H2O + L-Histidinol phosphate → L-Histidinol + phosphate in the cytosol. histidinol-phosphatase (EC 3.1.3.15), no gene assigned. MetaNetX MNXR2969.
- H2O + L-Histidinol + 2 NAD+ → 3 H+ + L-histidine + 2 NADH in the cytosol. histidinol dehydrogenase (EC 1.1.1.23), encoded by 1303787.3.2711_15.peg. MetaNetX MNXR2968.
- L-histidine → Ammonium + Urocanate in the cytosol. Histidase (EC 4.3.1.3), encoded by I896_RS10060. MetaNetX MNXR83116.
- H2O + Urocanate → 4-Imidazolone-5-propanoate in the cytosol. Urocanase (EC 4.2.1.49), encoded by I896_RS08150. KEGG R02914; MetaNetX MNXR105150.
- 4-Imidazolone-5-propanoate + H2O → N-Formimidoyl-L-glutamate + H+ in the cytosol. Imidazolonepropionase (EC 3.5.2.7), encoded by I896_RS08145. Rhea 23663; KEGG R02288; MetaNetX MNXR100896.
- N-Formimidoyl-L-glutamate + H2O + H+ → Formamide + L-glutamate in the cytosol. formimidoylglutamase (EC 3.5.3.8), encoded by I896_RS08165. MetaNetX MNXR33152.
- L-Histidinol + NAD+ ⇌ H+ + L-Histidinal + NADH in the cytosol. L-histidinol:NAD+ oxidoreductase, encoded by I896_RS09850. MetaNetX MNXR58251.
- H2O + L-Histidinal + NAD+ → 2 H+ + L-histidine + NADH in the cytosol. L-histidinal:NAD+ oxidoreductase, encoded by I896_RS09850. MetaNetX MNXR59227.
- H2O + imidazole-4-acetaldehyde + NAD+ → 2 H+ + imidazol-4-ylacetate + NADH in the cytosol. Imidazole Acetaldeyde Dehydrogenase (EC 1.2.1.3), encoded by I896_RS07130 or I896_RS06245. Rhea 31062; KEGG R04065; MetaNetX MNXR95745.
- H2O + Indole-3-acetamide → indole-3-acetate + Ammonium in the cytosol. iad[c] amidohydrolase (EC 3.5.1.4), encoded by I896_RS06670. MetaNetX MNXR81679.

Subsystem: Histidine metabolism